PS_utrecht_gapfilled_RCH2-TRHL-2 (NJPBioInfoProjects/bf768_final_project_psimiae_database): Fatty Acid Degradation
Organism: an organism or community that the file does not name
12 reactions and 40 genes.
The model file names no subsystems; reactions are grouped by the subsystem or pathway that their identifiers have in BiGG, VMH, KEGG or MetaCyc, so a group may be only a fragment of its pathway.

1. Acetyl-CoA:acetyl-CoA C-acetyltransferase (rxn00178_c0), EC 2.3.1.9
   2 Acetyl-CoA -> CoA + Acetoacetyl-CoA  (cytosol)
   Genes: (PS417_21220 and PS417_19210 and PS417_03145 and PS417_10515 and PS417_13855 and PS417_15175) or PS417_07580

2. (S)-3-Hydroxybutanoyl-CoA:NAD+ oxidoreductase (rxn01451_c0), EC 1.1.1.211, 1.1.1.35
   Acetoacetyl-CoA + H+ + NADH -> NAD + (S)-3-Hydroxybutyryl-CoA  (cytosol)

3. (S)-3-Hydroxybutanoyl-CoA hydro-lyase (rxn02167_c0), EC 4.2.1.17, 4.2.1.55, 4.2.1.-
   (S)-3-Hydroxybutyryl-CoA -> H2O + Crotonyl-CoA  (cytosol)
   Genes: PS417_19590 and PS417_07030 and PS417_13845 and PS417_08535 and PS417_10680 and PS417_22625 and PS417_12870 and PS417_11445 and PS417_21195

4. Butanoyl-CoA:oxygen 2-oxidoreductase (rxn00872_c0), EC 1.3.99.-, 1.3.8.1, 1.3.99.3, 1.3.99.2, 1.3.3.6
   Crotonyl-CoA + FADH2 -> FAD + H+ + Butyryl-CoA  (cytosol)
   Genes: PS417_25975 and PS417_25965 and PS417_16045 and PS417_00580 and PS417_14420 and PS417_09185 and PS417_01080 and PS417_15190 and PS417_10685 and PS417_13850 and PS417_14510 and PS417_04135 and PS417_18905 and PS417_24590 and PS417_16990 and PS417_17925 and PS417_19585 and PS417_20795 and PS417_25960 and PS417_16810 and PS417_02170 and PS417_13840 and PS417_14930 and PS417_16815

5. Lauroyl-CoA:(acceptor) 2,3-oxidoreductase (rxn02720_c0), EC 1.3.99.-, 1.3.3.6, 1.3.99.3, 1.3.99.13
   FAD + H+ + Lauroyl-CoA <-> FADH2 + (2E)-Dodecenoyl-CoA  (cytosol)
   Genes: PS417_25975 and PS417_16045 and PS417_00580 and PS417_25965 and PS417_14420 and PS417_09185 and PS417_01080 and PS417_15190 and PS417_10685 and PS417_13850 and PS417_14510 and PS417_04135 and PS417_18905 and PS417_24590 and PS417_16990 and PS417_17925 and PS417_19585 and PS417_20795 and PS417_25960 and PS417_16810 and PS417_02170 and PS417_13840 and PS417_14930 and PS417_16815

6. Decanoyl-CoA:(acceptor) 2,3-oxidoreductase (rxn03253_c0), EC 1.3.99.-, 1.3.3.6, 1.3.99.3, 1.3.99.13
   FAD + H+ + Decanoyl-CoA <-> FADH2 + (2E)-Decenoyl-CoA  (cytosol)
   Genes: PS417_25975 and PS417_25965 and PS417_00580 and PS417_16045 and PS417_14420 and PS417_09185 and PS417_01080 and PS417_15190 and PS417_10685 and PS417_13850 and PS417_14510 and PS417_04135 and PS417_18905 and PS417_24590 and PS417_16990 and PS417_17925 and PS417_19585 and PS417_20795 and PS417_25960 and PS417_16810 and PS417_02170 and PS417_13840 and PS417_14930 and PS417_16815

7. Glutaryl-CoA:(acceptor) 2,3-oxidoreductase (decarboxylating) (rxn01802_c0), EC 1.3.99.7
   FAD + H+ + Glutaryl-CoA -> CO2 + Crotonyl-CoA + FADH2  (cytosol)
   Genes: PS417_25975 and PS417_00580 and PS417_16045 and PS417_25965 and PS417_14420 and PS417_09185 and PS417_01080 and PS417_15190 and PS417_10685 and PS417_13850 and PS417_14510 and PS417_04135 and PS417_18905 and PS417_24590 and PS417_16990 and PS417_17925 and PS417_19585 and PS417_20795 and PS417_25960 and PS417_16810 and PS417_02170 and PS417_13840 and PS417_14930 and PS417_16815

8. Tetradecanoyl-CoA:(acceptor) 2,3-oxidoreductase (rxn02803_c0), EC 1.3.99.-, 1.3.3.6, 1.3.99.3, 1.3.99.13
   FAD + H+ + Myristoyl-CoA <-> FADH2 + (2E)-Tetradecenoyl-CoA  (cytosol)
   Genes: PS417_25975 and PS417_00580 and PS417_16045 and PS417_25965 and PS417_14420 and PS417_09185 and PS417_01080 and PS417_15190 and PS417_10685 and PS417_13850 and PS417_14510 and PS417_04135 and PS417_18905 and PS417_24590 and PS417_16990 and PS417_17925 and PS417_19585 and PS417_20795 and PS417_25960 and PS417_16810 and PS417_02170 and PS417_13840 and PS417_14930 and PS417_16815

9. Palmitoyl-CoA:oxygen 2-oxidoreductase (rxn00946_c0), EC 1.3.99.13, 1.3.99.-, 1.3.99.3, 1.3.3.6, 1.3.8.9
   FAD + H+ + Palmitoyl-CoA <-> FADH2 + (2E)-Hexadecenoyl-CoA  (cytosol)
   Genes: PS417_25975 and PS417_16045 and PS417_00580 and PS417_25965 and PS417_14420 and PS417_09185 and PS417_01080 and PS417_15190 and PS417_10685 and PS417_13850 and PS417_14510 and PS417_04135 and PS417_18905 and PS417_24590 and PS417_16990 and PS417_17925 and PS417_19585 and PS417_20795 and PS417_25960 and PS417_16810 and PS417_02170 and PS417_13840 and PS417_14930 and PS417_16815

10. Hexanoyl-CoA:(acceptor) 2,3-oxidoreductase (rxn03251_c0), EC 1.3.99.13, 1.3.99.-, 1.3.99.3, 1.3.8.1, 1.3.3.6
   FAD + H+ + Hexanoyl-CoA <-> FADH2 + (2E)-Hexenoyl-CoA  (cytosol)
   Genes: PS417_25975 and PS417_25965 and PS417_00580 and PS417_16045 and PS417_14420 and PS417_09185 and PS417_01080 and PS417_15190 and PS417_10685 and PS417_13850 and PS417_14510 and PS417_04135 and PS417_18905 and PS417_24590 and PS417_16990 and PS417_17925 and PS417_19585 and PS417_20795 and PS417_25960 and PS417_16810 and PS417_02170 and PS417_13840 and PS417_14930 and PS417_16815

11. Octanoyl-CoA:oxygen 2-oxidoreductase (rxn02679_c0), EC 1.3.99.-, 1.3.3.6, 1.3.99.3, 1.3.99.13
   FAD + H+ + Octanoyl-CoA <-> FADH2 + (2E)-Octenoyl-CoA  (cytosol)
   Genes: PS417_25975 and PS417_16045 and PS417_00580 and PS417_25965 and PS417_14420 and PS417_09185 and PS417_01080 and PS417_15190 and PS417_10685 and PS417_13850 and PS417_14510 and PS417_04135 and PS417_18905 and PS417_24590 and PS417_16990 and PS417_17925 and PS417_19585 and PS417_20795 and PS417_25960 and PS417_16810 and PS417_02170 and PS417_13840 and PS417_14930 and PS417_16815

12. acyl-CoA dehydrogenase (octanoyl-CoA) (rxn10011_c0)
   (2E)-Octenoyl-CoA + NADH + H+ -> Octanoyl-CoA + NAD  (cytosol)

Genes: PS417_21220, PS417_19210, PS417_03145, PS417_10515, PS417_13855, PS417_15175, PS417_07580, PS417_19590, PS417_07030, PS417_13845, PS417_08535, PS417_10680, PS417_22625, PS417_12870, PS417_11445, PS417_21195, PS417_25975, PS417_16045, PS417_00580, PS417_25965, PS417_14420, PS417_09185, PS417_01080, PS417_15190, PS417_10685, PS417_13850, PS417_14510, PS417_04135, PS417_18905, PS417_24590, PS417_16990, PS417_17925, PS417_19585, PS417_20795, PS417_25960, PS417_16810, PS417_02170, PS417_13840, PS417_14930, PS417_16815